4 hydroxyphenylacetate catabolism in Erythrobacter litoralis DSM 8509
Subsystem of EMBL GEMs Erythrobacter litoralis DSM 8509, a genome-scale metabolic model of Erythrobacter litoralis DSM 8509. It holds 7 reactions and 2 genes.
The model file names no subsystems; reactions are grouped by the subsystem or pathway that their identifiers have in BiGG, VMH, KEGG or MetaCyc, so a group may be only a fragment of its pathway.

1. 4 hydroxyphenylacetate 3 monooxygenase FADH2 (4HOXPACMOF), EC 1.14.14.9
   Flavin adenine dinucleotide reduced + O2 + 4-Hydroxyphenylacetate → Flavin adenine dinucleotide oxidized + H2O + 3-4-Dihydroxyphenylacetate  (cytosol)

2. 3 4 dihydroxyphenylacetate 2 3 dioxygenase (DHPDO), EC 1.13.11.15
   O2 + 3-4-Dihydroxyphenylacetate → H+ + 2-Hydroxy-5-carboxymethylmuconate-Semialdehyde  (cytosol)

3. 4 carboxy 2 hydroxymuconate 6 semialdehyde dehydrogenase (CMCMSAD), EC 1.2.1.60
   H2O + Nicotinamide adenine dinucleotide + 2-Hydroxy-5-carboxymethylmuconate-Semialdehyde → 2 H+ + Nicotinamide adenine dinucleotide - reduced + 5-Carboxymethyl-2-hydroxymuconate  (cytosol)
   Genes: WP_051697508.1

4. 5 carboxymethyl 2 hydroxymuconate delta isomerase (CMHMI), EC 5.3.3.10
   5-Carboxymethyl-2-hydroxymuconate → 5-Carboxy-2-oxohept-3-enedioate  (cytosol)

5. 5 carboxy 2 oxohept 3 enedioate decarboxylation (OPTCCL)
   H+ + 5-Carboxy-2-oxohept-3-enedioate → CO2 + 2-Hydroxyhepta-2-4-dienedioate  (cytosol)
   Genes: WP_051698409.1

6. 2hh24dd hydratase (2HH24DDH)
   H2O + 2-Hydroxyhepta-2-4-dienedioate → 4-Hydroxy-2-ketopimelate  (cytosol)

7. 4h2kpi Lyase (4H2KPILY), EC 4.1.2.52
   4-Hydroxy-2-ketopimelate → Pyruvate + Succinic semialdehyde  (cytosol)